Biosynthesis of secondary metabolites - Cedecea neteri M006 (part 2 of 3)
KEGG pathway cem01110
Organism: Cedecea neteri M006 (Prokaryotes > Bacteria > Enterobacteria > Cedecea)
The steps and any description are KEGG's general ones. This genome's genes are matched to them by orthology.

Cysteine biosynthesis, serine => cysteine (module M00021, complete in this genome)
2. O-Acetyl-L-serine + Hydrogen sulfide <=> L-Cysteine. O-Acetyl-L-serine + Hydrogen sulfide <=> L-Cysteine + Acetate (R00897, EC 2.5.1.47). Catalysed by cysteine synthase: LH23_10345, LH23_22295.

C5 isoprenoid biosynthesis, non-mevalonate pathway (module M00096, partly present)
1. D-Glyceraldehyde 3-phosphate + Pyruvate <=> 1-Deoxy-D-xylulose 5-phosphate. Pyruvate + D-Glyceraldehyde 3-phosphate <=> 1-Deoxy-D-xylulose 5-phosphate + CO2 (R05636, EC 2.2.1.7). Catalysed by 1-deoxy-D-xylulose-5-phosphate synthase: LH23_10180.
2. 1-Deoxy-D-xylulose 5-phosphate <=> 2-C-Methyl-D-erythritol 4-phosphate. 2-C-Methyl-D-erythritol 4-phosphate + NADP+ <=> 1-Deoxy-D-xylulose 5-phosphate + NADPH + H+ (R05688, EC 1.1.1.267). Catalysed by 1-deoxy-D-xylulose-5-phosphate reductoisomerase: LH23_09290.
3. 2-C-Methyl-D-erythritol 4-phosphate <=> 4-(Cytidine 5'-diphospho)-2-C-methyl-D-erythritol. 2-C-Methyl-D-erythritol 4-phosphate + CTP <=> 4-(Cytidine 5'-diphospho)-2-C-methyl-D-erythritol + Diphosphate (R05633, EC 2.7.7.60). Catalysed by 2-C-methyl-D-erythritol 4-phosphate cytidylyltransferase: LH23_01000.
4. 4-(Cytidine 5'-diphospho)-2-C-methyl-D-erythritol <=> 2-Phospho-4-(cytidine 5'-diphospho)-2-C-methyl-D-erythritol. 4-(Cytidine 5'-diphospho)-2-C-methyl-D-erythritol + ATP <=> 2-Phospho-4-(cytidine 5'-diphospho)-2-C-methyl-D-erythritol + ADP (R05634, EC 2.7.1.148). Catalysed by 4-diphosphocytidyl-2-C-methyl-D-erythritol kinase: LH23_18635.
5. 2-Phospho-4-(cytidine 5'-diphospho)-2-C-methyl-D-erythritol <=> 2-C-Methyl-D-erythritol 2,4-cyclodiphosphate. 2-Phospho-4-(cytidine 5'-diphospho)-2-C-methyl-D-erythritol <=> 2-C-Methyl-D-erythritol 2,4-cyclodiphosphate + CMP (R05637, EC 4.6.1.12). Catalysed by 2-C-methyl-D-erythritol 2,4-cyclodiphosphate synthase: ispF (LH23_00995).
6. 2-C-Methyl-D-erythritol 2,4-cyclodiphosphate <=> 1-Hydroxy-2-methyl-2-butenyl 4-diphosphate. 2-C-Methyl-D-erythritol 2,4-cyclodiphosphate + 2 Reduced ferredoxin <=> 1-Hydroxy-2-methyl-2-butenyl 4-diphosphate + H2O + 2 Oxidized ferredoxin (R08689, EC 1.17.7.1). Catalysed by (E)-4-hydroxy-3-methylbut-2-enyl-diphosphate synthase: LH23_23180. Alternatively: 1-Hydroxy-2-methyl-2-butenyl 4-diphosphate + H2O + Oxidized flavodoxin <=> 2-C-Methyl-D-erythritol 2,4-cyclodiphosphate + Reduced flavodoxin (R10859, EC 1.17.7.3). Catalysed by (E)-4-hydroxy-3-methylbut-2-enyl-diphosphate synthase: LH23_23180.
7. 1-Hydroxy-2-methyl-2-butenyl 4-diphosphate <=> Isopentenyl diphosphate. 1-Hydroxy-2-methyl-2-butenyl 4-diphosphate + 2 Reduced ferredoxin + 2 H+ <=> Isopentenyl diphosphate + 2 Oxidized ferredoxin + H2O (R05884, EC 1.17.7.4). Catalysed by 4-hydroxy-3-methylbut-2-en-1-yl diphosphate reductase: ispH (LH23_08725).
8. Isopentenyl diphosphate <=> Dimethylallyl diphosphate. Reaction R01123. No gene is listed for this step.

Lysine biosynthesis, DAP aminotransferase pathway, aspartate => lysine (module M00527, partly present)
1. L-Aspartate <=> 4-Phospho-L-aspartate. Reaction R00480 (LH23_06600, thrA, metL), as in step 1 of module M00018.
2. 4-Phospho-L-aspartate <=> L-Aspartate 4-semialdehyde. Reaction R02291 (LH23_03950), as in step 2 of module M00018.
3. L-Aspartate 4-semialdehyde <=> (2S,4S)-4-Hydroxy-2,3,4,5-tetrahydrodipicolinate. L-Aspartate 4-semialdehyde + Pyruvate <=> (2S,4S)-4-Hydroxy-2,3,4,5-tetrahydrodipicolinate + H2O (R10147, EC 4.3.3.7). Catalysed by 4-hydroxy-tetrahydrodipicolinate synthase: LH23_22490.
4. (2S,4S)-4-Hydroxy-2,3,4,5-tetrahydrodipicolinate <=> 2,3,4,5-Tetrahydrodipicolinate. 2,3,4,5-Tetrahydrodipicolinate + NAD+ + H2O <=> (2S,4S)-4-Hydroxy-2,3,4,5-tetrahydrodipicolinate + NADH + H+ (R04198, EC 1.17.1.8). Catalysed by 4-hydroxy-tetrahydrodipicolinate reductase: LH23_08735. Alternatively: 2,3,4,5-Tetrahydrodipicolinate + NADP+ + H2O <=> (2S,4S)-4-Hydroxy-2,3,4,5-tetrahydrodipicolinate + NADPH + H+ (R04199, EC 1.17.1.8). Catalysed by 4-hydroxy-tetrahydrodipicolinate reductase: LH23_08735.
5. 2,3,4,5-Tetrahydrodipicolinate <=> LL-2,6-Diaminoheptanedioate. Reaction R07613. No gene is listed for this step.
6. LL-2,6-Diaminoheptanedioate <=> meso-2,6-Diaminoheptanedioate (R02735, EC 5.1.1.7). Catalysed by diaminopimelate epimerase: dapF (LH23_06125).
7. meso-2,6-Diaminoheptanedioate <=> L-Lysine. meso-2,6-Diaminoheptanedioate <=> L-Lysine + CO2 (R00451, EC 4.1.1.20). Catalysed by diaminopimelate decarboxylase: LH23_01410.

Ornithine-ammonia cycle (module M00978, partly present)
1. Ammonia <=> L-Glutamine. ATP + L-Glutamate + Ammonia <=> ADP + Orthophosphate + L-Glutamine (R00253, EC 6.3.1.2). Catalysed by glutamine synthetase: glnA (LH23_05430).
2. L-Glutamine <=> Carbamoyl phosphate. 2 ATP + L-Glutamine + HCO3- + H2O <=> 2 ADP + Orthophosphate + L-Glutamate + Carbamoyl phosphate (R00575, EC 6.3.5.5). Catalysed by carbamoyl-phosphate synthase large subunit: carB (LH23_08745), LH23_19700; carbamoyl-phosphate synthase small subunit: LH23_08740.
3. Carbamoyl phosphate <=> L-Citrulline. Carbamoyl phosphate + L-Ornithine <=> Orthophosphate + L-Citrulline (R01398, EC 2.1.3.3). Catalysed by ornithine carbamoyltransferase: LH23_02615, LH23_02630.
4. L-Citrulline <=> N-(L-Arginino)succinate. ATP + L-Citrulline + L-Aspartate <=> AMP + Diphosphate + N-(L-Arginino)succinate (R01954, EC 6.3.4.5). Catalysed by argininosuccinate synthase: LH23_05845.
5. N-(L-Arginino)succinate <=> L-Arginine. N-(L-Arginino)succinate <=> Fumarate + L-Arginine (R01086, EC 4.3.2.1). Catalysed by argininosuccinate lyase: LH23_05850.
6. L-Arginine <=> CO2 + Ammonia. Reaction R13308. No gene is listed for this step.

Trehalose biosynthesis, D-glucose-1P => trehalose (module M00565, partly present)
1. D-Glucose 1-phosphate <=> ADP-glucose. ATP + D-Glucose 1-phosphate <=> Diphosphate + ADP-glucose (R00948, EC 2.7.7.27). Catalysed by glucose-1-phosphate adenylyltransferase: glgC (LH23_03935).
2. ADP-glucose <=> Amylose. ADP-glucose + Amylose <=> ADP + Amylose (R02421, EC 2.4.1.21). Catalysed by starch synthase: glgA (LH23_03930).
3. Amylose <=> Starch (R02110, EC 2.4.1.18). Catalysed by 1,4-alpha-glucan branching enzyme: LH23_03945.
4. Starch <=> Maltodextrin. Reaction R11261. No gene is listed for this step.
5. Maltodextrin <=> 1-alpha-D-[(1->4)-alpha-D-Glucosyl](n-1)-alpha-D-glucopyranoside. Reaction R01824. No gene is listed for this step.
6. 1-alpha-D-[(1->4)-alpha-D-Glucosyl](n-1)-alpha-D-glucopyranoside <=> alpha,alpha-Trehalose. Reaction R11256. No gene is listed for this step.

dTDP-L-Rha biosynthesis, Glc-1P => dTDP-L-Rha (module M00793, partly present)
1. D-Glucose 1-phosphate <=> dTDP-glucose. dTTP + D-Glucose 1-phosphate <=> Diphosphate + dTDP-glucose (R02328, EC 2.7.7.24). Catalysed by glucose-1-phosphate thymidylyltransferase: LH23_20635.
2. dTDP-glucose <=> dTDP-4-oxo-6-deoxy-D-glucose. dTDP-glucose <=> dTDP-4-oxo-6-deoxy-D-glucose + H2O (R06513, EC 4.2.1.46). Catalysed by dTDP-glucose 4,6-dehydratase: LH23_20640.
3. dTDP-4-oxo-6-deoxy-D-glucose <=> dTDP-4-dehydro-beta-L-rhamnose (R06514, EC 5.1.3.13). Catalysed by dTDP-4-dehydrorhamnose 3,5-epimerase: LH23_20630.
4. dTDP-4-dehydro-beta-L-rhamnose <=> dTDP-L-rhamnose. Reaction R02777. No gene is listed for this step.

C10-C20 isoprenoid biosynthesis, bacteria (module M00364, partly present)
1. Dimethylallyl diphosphate + Isopentenyl diphosphate <=> Geranyl diphosphate. Dimethylallyl diphosphate + Isopentenyl diphosphate <=> Diphosphate + Geranyl diphosphate (R01658, EC 2.5.1.1). Catalysed by farnesyl diphosphate synthase: LH23_10185.
2. Geranyl diphosphate + Isopentenyl diphosphate <=> trans,trans-Farnesyl diphosphate. Geranyl diphosphate + Isopentenyl diphosphate <=> Diphosphate + trans,trans-Farnesyl diphosphate (R02003, EC 2.5.1.10). Catalysed by farnesyl diphosphate synthase: LH23_10185.
3. trans,trans-Farnesyl diphosphate + Isopentenyl diphosphate <=> Geranylgeranyl diphosphate. Reaction R02061. No gene is listed for this step.

Further reactions
3-Oxo-OPC8-CoA <=> OPC6-CoA. OPC6-CoA + Acetyl-CoA <=> CoA + 3-Oxo-OPC8-CoA (R07891, EC 2.3.1.16). Catalysed by acetyl-CoA acyltransferase: fadA (LH23_06280), fadI (LH23_21895).
3-Oxo-OPC6-CoA <=> OPC4-CoA. OPC4-CoA + Acetyl-CoA <=> CoA + 3-Oxo-OPC6-CoA (R07895, EC 2.3.1.16). Catalysed by acetyl-CoA acyltransferase: fadA, fadI.
3-Oxo-OPC4-CoA <=> (+)-7-Isojasmonic acid CoA. (+)-7-Isojasmonic acid CoA + Acetyl-CoA <=> CoA + 3-Oxo-OPC4-CoA (R07899, EC 2.3.1.16). Catalysed by acetyl-CoA acyltransferase: fadA, fadI.
Acetyl-CoA <=> Acetoacetyl-CoA. 2 Acetyl-CoA <=> CoA + Acetoacetyl-CoA (R00238, EC 2.3.1.16). Catalysed by acetyl-CoA acyltransferase: fadA, fadI.
trans-Anhydromevalonate 5-phosphate <=> Isopentenyl phosphate. trans-Anhydromevalonate 5-phosphate <=> Isopentenyl phosphate + CO2 (R12895, EC 4.1.1.126). Catalysed by flavin prenyltransferase: LH23_21780.
2-Phosphoglycolate <=> Glycolate. 2-Phosphoglycolate + H2O <=> Glycolate + Orthophosphate (R01334, EC 3.1.3.18). Catalysed by phosphoglycolate phosphatase: LH23_03725.
Hydrogen peroxide <=> Oxygen. 2 Hydrogen peroxide <=> Oxygen + 2 H2O (R00009, EC 1.11.1.6). Catalysed by catalase: LH23_00940, LH23_21495.
Glycine <=> L-Serine. 5,10-Methylenetetrahydrofolate + Glycine + H2O <=> Tetrahydrofolate + L-Serine (R00945, EC 2.1.2.1). Catalysed by glycine hydroxymethyltransferase: LH23_23350.
Hydroxypyruvate <=> D-Glycerate. D-Glycerate + NAD+ <=> Hydroxypyruvate + NADH + H+ (R01388, EC 1.1.1.81). Catalysed by glyoxylate/hydroxypyruvate/2-ketogluconate reductase: LH23_04930; glyoxylate/hydroxypyruvate reductase: ghrA (LH23_13385), LH23_17890.
Hydroxypyruvate <=> D-Glycerate. D-Glycerate + NADP+ <=> Hydroxypyruvate + NADPH + H+ (R01392, EC 1.1.1.79, 1.1.1.81). Catalysed by glyoxylate/hydroxypyruvate/2-ketogluconate reductase: LH23_04930; glyoxylate/hydroxypyruvate reductase: ghrA, LH23_17890.
Glycine <=> Ammonia. Glycine + Tetrahydrofolate + NAD+ <=> 5,10-Methylenetetrahydrofolate + Ammonia + CO2 + NADH + H+ (R01221, EC 1.4.1.27). Catalysed by glycine cleavage system P protein (glycine dehydrogenase): LH23_01695; dihydrolipoyl dehydrogenase: LH23_09070; glycine cleavage system T protein (aminomethyltransferase): gcvT (LH23_01705); glycine cleavage system H protein: LH23_01700.
D-Fructose 6-phosphate <=> D-Mannose 6-phosphate. D-Mannose 6-phosphate <=> D-Fructose 6-phosphate (R00772, EC 5.3.1.8). Catalysed by mannose-6-phosphate isomerase: LH23_15210.
D-Mannose 6-phosphate <=> D-Mannose 1-phosphate (R01818, EC 5.4.2.8). Catalysed by phosphomannomutase: LH23_20590, LH23_20685.
D-Mannose 1-phosphate <=> GDP-mannose. GTP + D-Mannose 1-phosphate <=> Diphosphate + GDP-mannose (R00885, EC 2.7.7.13). Catalysed by mannose-1-phosphate guanylyltransferase: cpsB (LH23_20595), cpsB (LH23_20690).
Anthraniloyl-CoA <=> 2-Methylquinolin-4-ol. Anthraniloyl-CoA + 2 Malonyl-CoA <=> 2-Methylquinolin-4-ol + 3 CO2 + 3 CoA (R12049, EC 2.3.1.-). Catalysed by acyl carrier protein: LH23_11250, LH23_11255, LH23_13720.
Indoleglycerol phosphate <=> Indole. Indoleglycerol phosphate <=> Indole + D-Glyceraldehyde 3-phosphate (R02340, EC 4.2.1.20). Catalysed by tryptophan synthase alpha chain: LH23_18220; tryptophan synthase beta chain: LH23_18215.
L-Methionine <=> S-Adenosyl-L-methionine. Orthophosphate + Diphosphate + S-Adenosyl-L-methionine <=> ATP + L-Methionine + H2O (R00177, EC 2.5.1.6). Catalysed by S-adenosylmethionine synthetase: LH23_01865.
Prephenate <=> L-Arogenate. Oxaloacetate + L-Arogenate <=> L-Aspartate + Prephenate (R01731, EC 2.6.1.57). Catalysed by aromatic-amino-acid transaminase: LH23_06735.
L-Arogenate <=> L-Phenylalanine. L-Arogenate <=> L-Phenylalanine + H2O + CO2 (R00691, EC 4.2.1.51). Catalysed by chorismate mutase / prephenate dehydratase: pheA.
L-Lysine <=> Cadaverine. L-Lysine <=> Cadaverine + CO2 (R00462, EC 4.1.1.18). Catalysed by lysine decarboxylase: LH23_09355.
L-Glutamate + L-Cysteine => gamma-L-Glutamyl-L-cysteine. ATP + L-Glutamate + L-Cysteine <=> ADP + Orthophosphate + gamma-L-Glutamyl-L-cysteine (R00894, EC 6.3.2.2). Catalysed by glutamate---cysteine ligase: LH23_00790.
trans,trans-Farnesyl diphosphate <=> di-trans,poly-cis-Undecaprenyl diphosphate. trans,trans-Farnesyl diphosphate + 8 Isopentenyl diphosphate <=> di-trans,poly-cis-Undecaprenyl diphosphate + 8 Diphosphate (R06447, EC 2.5.1.31). Catalysed by undecaprenyl diphosphate synthase: LH23_09295.
trans,trans-Farnesyl diphosphate <=> all-trans-Octaprenyl diphosphate. trans,trans-Farnesyl diphosphate + 5 Isopentenyl diphosphate <=> all-trans-Octaprenyl diphosphate + 5 Diphosphate (R09248, EC 2.5.1.90). Catalysed by octaprenyl-diphosphate synthase: LH23_02895.
Acyl-carrier protein + Malonyl-CoA <=> Malonyl-[acyl-carrier protein]. Malonyl-CoA + Acyl-carrier protein <=> CoA + Malonyl-[acyl-carrier protein] (R01626, EC 2.3.1.39). Catalysed by [acyl-carrier-protein] S-malonyltransferase: LH23_13710.
Acetyl-CoA <=> Malonyl-CoA. ATP + Acetyl-CoA + HCO3- <=> ADP + Orthophosphate + Malonyl-CoA (R00742, EC 6.4.1.2). Catalysed by acetyl-CoA carboxylase, biotin carboxylase subunit: LH23_03195; acetyl-CoA carboxylase carboxyl transferase subunit alpha: LH23_09350; acetyl-CoA carboxylase carboxyl transferase subunit beta: LH23_21805; acetyl-CoA carboxylase biotin carboxyl carrier protein: LH23_03190; acetyl-CoA/propionyl-CoA/long-chain acyl-CoA carboxylase, biotin carboxylase, biotin carboxyl carrier protein: LH23_22100.
Acetaldehyde <=> Acetate. Acetaldehyde + NAD+ + H2O <=> Acetate + NADH + H+ (R00710, EC 1.2.1.3). Catalysed by aldehyde dehydrogenase (NAD+): LH23_16295.
Acetate <=> Acetyl-CoA. ATP + Acetate + CoA <=> AMP + Diphosphate + Acetyl-CoA (R00235, EC 6.2.1.1). Catalysed by acetyl-CoA synthetase: LH23_06870.
Propanoyl-CoA + Acetyl-CoA <=> 2-Methylacetoacetyl-CoA. Propanoyl-CoA + Acetyl-CoA <=> CoA + 2-Methylacetoacetyl-CoA (R00927, EC 2.3.1.16). Catalysed by acetyl-CoA acyltransferase: fadA, fadI.
cis-beta-D-Glucosyl-2-hydroxycinnamate <=> cis-2-Hydroxycinnamate. cis-beta-D-Glucosyl-2-hydroxycinnamate + H2O <=> cis-2-Hydroxycinnamate + D-Glucose (R04998, EC 3.2.1.21). Catalysed by beta-glucosidase: LH23_12085.
Acetaldehyde <=> Acetate. Acetaldehyde + NADP+ + H2O <=> Acetate + NADPH + H+ (R00711, EC 1.2.1.-). Catalysed by aldehyde dehydrogenase: LH23_04430.
Malonyl-CoA <=> Dodecanoyl-[acyl-carrier protein]. Malonyl-CoA + Acetyl-CoA <=> Dodecanoyl-[acyl-carrier protein] (R11671). Catalysed by 3-oxoacyl-[acyl-carrier protein] reductase: fabG (LH23_11195), fabG (LH23_13715), LH23_17160; enoyl-[acyl-carrier protein] reductase I: LH23_18040; [acyl-carrier-protein] S-malonyltransferase: LH23_13710.
L-Aspartate <=> Oxaloacetate. L-Aspartate + 2-Oxoglutarate <=> Oxaloacetate + L-Glutamate (R00355, EC 2.6.1.1). Catalysed by aspartate aminotransferase: LH23_12850.
Oxaloacetate <=> Phosphoenolpyruvate. ATP + Oxaloacetate <=> ADP + Phosphoenolpyruvate + CO2 (R00341, EC 4.1.1.49). Catalysed by phosphoenolpyruvate carboxykinase (ATP): LH23_03820.
Pyruvate <=> Phosphoenolpyruvate. ATP + Pyruvate + H2O <=> AMP + Phosphoenolpyruvate + Orthophosphate (R00199, EC 2.7.9.2). Catalysed by pyruvate, water dikinase: LH23_14740.
Pyruvate <=> Phosphoenolpyruvate. ATP + Pyruvate <=> ADP + Phosphoenolpyruvate (R00200, EC 2.7.1.40). Catalysed by pyruvate kinase: LH23_14840, LH23_19305.
Pyruvate <=> Acetyl-CoA. Pyruvate + CoA + NAD+ <=> Acetyl-CoA + CO2 + NADH + H+ (R00209, EC 1.2.1.104). Catalysed by pyruvate dehydrogenase E1 component: aceE (LH23_09060); dihydrolipoyl dehydrogenase: LH23_09070; pyruvate dehydrogenase E2 component (dihydrolipoyllysine-residue acetyltransferase): aceF (LH23_09065).
Pyruvate <=> Acetyl-CoA. 2 Reduced ferredoxin + Acetyl-CoA + CO2 + 2 H+ <=> 2 Oxidized ferredoxin + Pyruvate + CoA (R01196, EC 1.2.7.1). Catalysed by pyruvate-ferredoxin/flavodoxin oxidoreductase: LH23_16365.
4-Coumarate <=> 4-Hydroxystyrene. 4-Coumarate <=> 4-Hydroxystyrene + CO2 (R02952, EC 4.1.1.102). Catalysed by flavin prenyltransferase: LH23_21780.
Sinapyl alcohol <=> Syringyl lignin (R03919, EC 1.11.1.21). Catalysed by catalase-peroxidase: LH23_16230.
Dopamine <=> 3,4-Dihydroxyphenylacetaldehyde. Dopamine + H2O + Oxygen <=> 3,4-Dihydroxyphenylacetaldehyde + Ammonia + Hydrogen peroxide (R04300, EC 1.4.3.21). Catalysed by primary-amine oxidase: tynA (LH23_16445).
L-Tyrosine <=> 3-(4-Hydroxyphenyl)pyruvate. L-Tyrosine + 2-Oxoglutarate <=> 3-(4-Hydroxyphenyl)pyruvate + L-Glutamate (R00734, EC 2.6.1.1, 2.6.1.57, 2.6.1.9). Catalysed by aspartate aminotransferase: LH23_12850; histidinol-phosphate aminotransferase: LH23_20545; aromatic-amino-acid transaminase: LH23_06735.
Coniferyl alcohol <=> Guaiacyl lignin (R02596, EC 1.11.1.21). Catalysed by catalase-peroxidase: LH23_16230.
4-Coumaryl alcohol <=> p-Hydroxyphenyl lignin (R04007, EC 1.11.1.21). Catalysed by catalase-peroxidase: LH23_16230.
Dimethylallyl diphosphate <=> tRNA containing 6-isopentenyladenosine. Dimethylallyl diphosphate + tRNA adenine <=> Diphosphate + tRNA containing 6-isopentenyladenosine (R01122, EC 2.5.1.75). Catalysed by tRNA dimethylallyltransferase: miaA (LH23_07655).
Dimethylallyl diphosphate <=> 1-Hydroxy-2-methyl-2-butenyl 4-diphosphate. Dimethylallyl diphosphate + 2 Oxidized ferredoxin + H2O <=> 1-Hydroxy-2-methyl-2-butenyl 4-diphosphate + 2 Reduced ferredoxin + 2 H+ (R08210, EC 1.17.7.4). Catalysed by 4-hydroxy-3-methylbut-2-en-1-yl diphosphate reductase: ispH.
Menaquinone <=> Menaquinol. Menaquinone + H+ + NADH <=> Menaquinol + NAD+ (R02964, EC 1.6.5.2). Catalysed by NAD(P)H dehydrogenase (quinone): LH23_13265, LH23_17770; NAD(P)H dehydrogenase (quinone): LH23_07785.
Phylloquinol <=> Phylloquinone. Phylloquinone + NADH + H+ <=> Phylloquinol + NAD+ (R03816, EC 1.6.5.2). Catalysed by NAD(P)H dehydrogenase (quinone): LH23_13265, LH23_17770; NAD(P)H dehydrogenase (quinone): LH23_07785.
(S)-2-Acetolactate <=> (R)-Acetoin. (S)-2-Acetolactate <=> (R)-Acetoin + CO2 (R02948, EC 4.1.1.5). Catalysed by acetolactate decarboxylase: LH23_15690.
Diacetyl <=> (S)-Acetoin. Diacetyl + NADH + H+ <=> (S)-Acetoin + NAD+ (R09078, EC 1.1.1.304). Catalysed by meso-butanediol dehydrogenase / (S,S)-butanediol dehydrogenase / diacetyl reductase: LH23_15700.
L-Valine <=> 3-Methyl-2-oxobutanoic acid. L-Valine + Pyruvate <=> 3-Methyl-2-oxobutanoic acid + L-Alanine (R01215, EC 2.6.1.66). Catalysed by valine--pyruvate aminotransferase: avtA (LH23_05045); alanine-synthesizing transaminase: LH23_21630.
2-Oxoglutarate <=> Succinyl-CoA. 2-Oxoglutarate + CoA + NAD+ <=> Succinyl-CoA + CO2 + NADH + H+ (R08549, EC 1.2.1.105). Catalysed by 2-oxoglutarate dehydrogenase E1 component: LH23_11685; dihydrolipoyl dehydrogenase: LH23_09070; 2-oxoglutarate dehydrogenase E2 component (dihydrolipoamide succinyltransferase): LH23_11690.
L-Glutamate <=> 2-Oxoglutarate. 2 L-Glutamate + NADP+ <=> L-Glutamine + 2-Oxoglutarate + NADPH + H+ (R00114, EC 1.4.1.13). Catalysed by glutamate synthase (NADPH) large chain: gltB (LH23_03030); glutamate synthase (NADPH) small chain: LH23_03035.
L-Glutamate <=> L-Glutamyl 5-phosphate. ATP + L-Glutamate <=> ADP + L-Glutamyl 5-phosphate (R00239, EC 2.7.2.11). Catalysed by glutamate 5-kinase: LH23_09630.
L-Glutamate <=> N-Acetyl-L-glutamate. Acetyl-CoA + L-Glutamate <=> CoA + N-Acetyl-L-glutamate (R00259, EC 2.3.1.1). Catalysed by amino-acid N-acetyltransferase: LH23_01305.
N-Acetyl-L-glutamate <=> N-Acetyl-L-glutamate 5-phosphate. ATP + N-Acetyl-L-glutamate <=> ADP + N-Acetyl-L-glutamate 5-phosphate (R02649, EC 2.7.2.8). Catalysed by acetylglutamate kinase: LH23_05840.
L-Glutamate + L-Aspartate 4-semialdehyde <=> 2-Oxoglutarate + L-2,4-Diaminobutanoate (R06977, EC 2.6.1.76). Catalysed by diaminobutyrate-2-oxoglutarate transaminase: LH23_06775.
Links L-2,4-Diaminobutanoate and 1,3-Diaminopropane. L-2,4-Diaminobutanoate <=> 1,3-Diaminopropane + CO2 (R07650, EC 4.1.1.86). Catalysed by L-2,4-diaminobutyrate decarboxylase: LH23_06770.
Uroporphyrinogen I <=> Coproporphyrinogen I. Uroporphyrinogen I <=> Coproporphyrinogen I + 4 CO2 (R04972, EC 4.1.1.37). Catalysed by uroporphyrinogen decarboxylase: hemE.
Heme <=> Heme O. Heme + H2O + trans,trans-Farnesyl diphosphate <=> Heme O + Diphosphate (R07411, EC 2.5.1.141). Catalysed by heme o synthase: LH23_10220.
3-Phospho-D-glycerate <=> 3-Phospho-D-glyceroyl phosphate. ATP + 3-Phospho-D-glycerate <=> ADP + 3-Phospho-D-glyceroyl phosphate (R01512, EC 2.7.2.3). Catalysed by phosphoglycerate kinase: LH23_01800.
3-Phospho-D-glycerate <=> 3-Phosphonooxypyruvate. 3-Phospho-D-glycerate + NAD+ <=> 3-Phosphonooxypyruvate + NADH + H+ (R01513, EC 1.1.1.95). Catalysed by D-3-phosphoglycerate dehydrogenase / 2-oxoglutarate reductase: LH23_01740, LH23_13190.
L-Serine <=> Pyruvate. L-Serine <=> Pyruvate + Ammonia (R00220, EC 4.3.1.17, 4.3.1.19). Catalysed by L-serine dehydratase: LH23_01230, LH23_19085; threonine dehydratase: LH23_01785, LH23_05955.
L-Serine <=> O-Phospho-L-serine. O-Phospho-L-serine + H2O <=> L-Serine + Orthophosphate (R00582, EC 3.1.3.3). Catalysed by phosphoserine phosphatase: serB (LH23_08540).
O-Phospho-L-serine <=> 3-Phosphonooxypyruvate. O-Phospho-L-serine + 2-Oxoglutarate <=> 3-Phosphonooxypyruvate + L-Glutamate (R04173, EC 2.6.1.52). Catalysed by phosphoserine aminotransferase: LH23_12750.
L-Serine <=> L-Cysteine. L-Serine + Hydrogen sulfide <=> L-Cysteine + H2O (R00891, EC 4.2.1.22). Catalysed by cystathionine beta-synthase: LH23_16795.
L-Serine <=> L-Cystathionine. L-Serine + L-Homocysteine <=> L-Cystathionine + H2O (R01290, EC 4.2.1.22). Catalysed by cystathionine beta-synthase: LH23_16795.
L-Cystathionine <=> L-Cysteine. L-Cystathionine + H2O <=> L-Cysteine + Ammonia + 2-Oxobutanoate (R01001, EC 4.4.1.1). Catalysed by cystathionine gamma-lyase: LH23_16790.
L-Cystathionine <=> L-Homocysteine. L-Cystathionine + H2O <=> L-Homocysteine + Ammonia + Pyruvate (R01286, EC 4.4.1.13). Catalysed by cysteine-S-conjugate beta-lyase: LH23_02100, LH23_02365; cysteine-S-conjugate beta-lyase: LH23_15170, LH23_19410.
L-Homocysteine <=> L-Methionine. 5-Methyltetrahydrofolate + L-Homocysteine <=> Tetrahydrofolate + L-Methionine (R00946, EC 2.1.1.13). Catalysed by 5-methyltetrahydrofolate--homocysteine methyltransferase: metH (LH23_06555).
2-(2'-Methylthio)ethylmalic acid <=> 3-(2'-Methylthio)ethylmalic acid (R08620, EC 4.2.1.170). Catalysed by 3-isopropylmalate/(R)-2-methylmalate dehydratase large subunit: LH23_08865, LH23_17285.
2-Oxo-5-methylthiopentanoic acid <=> Homomethionine. 2-Oxo-5-methylthiopentanoic acid + L-Amino acid <=> Homomethionine + 2-Oxo acid (R08622, EC 2.6.1.-). Catalysed by branched-chain amino acid aminotransferase: LH23_05945.
L-Homocysteine <=> L-Methionine. 5-Methyltetrahydropteroyltri-L-glutamate + L-Homocysteine <=> Tetrahydropteroyltri-L-glutamate + L-Methionine (R04405, EC 2.1.1.14). Catalysed by 5-methyltetrahydropteroyltriglutamate--homocysteine methyltransferase: LH23_06205, LH23_15635.
D-Glycerate <=> 2-Phospho-D-glycerate. D-Glycerate + ATP <=> 2-Phospho-D-glycerate + ADP (R08572, EC 2.7.1.165). Catalysed by glycerate 2-kinase: LH23_02995.
2-Phospho-D-glycerate <=> Phosphoenolpyruvate. 2-Phospho-D-glycerate <=> Phosphoenolpyruvate + H2O (R00658, EC 4.2.1.11). Catalysed by enolase 1/2/3: eno (LH23_01145), LH23_18505.
2-Phospho-D-glycerate <=> 3-Phospho-D-glycerate (R01518, EC 5.4.2.11, 5.4.2.12). Catalysed by 2,3-bisphosphoglycerate-dependent phosphoglycerate mutase: gpmA (LH23_11795); 2,3-bisphosphoglycerate-independent phosphoglycerate mutase: LH23_05650; 2,3-bisphosphoglycerate-dependent phosphoglycerate mutase: LH23_08575.
Ammonia <=> Carbamoyl phosphate. ATP + Ammonia + HCO3- <=> ADP + Carbamoyl phosphate + H2O (R00150, EC 2.7.2.2). Catalysed by carbamate kinase: LH23_02625, LH23_17450.
Ammonia <=> L-Glutamine. L-Glutamine + H2O <=> L-Glutamate + Ammonia (R00256, EC 3.5.1.2, 6.3.5.5). Catalysed by glutaminase: LH23_17610; carbamoyl-phosphate synthase large subunit: carB, LH23_19700; carbamoyl-phosphate synthase small subunit: LH23_08740.
L-Proline <=> (S)-1-Pyrroline-5-carboxylate. L-Proline + NAD+ <=> (S)-1-Pyrroline-5-carboxylate + NADH + H+ (R01248, EC 1.5.1.2). Catalysed by pyrroline-5-carboxylate reductase: LH23_10000.
L-Proline <=> (S)-1-Pyrroline-5-carboxylate. L-Proline + NADP+ <=> (S)-1-Pyrroline-5-carboxylate + NADPH + H+ (R01251, EC 1.5.1.2). Catalysed by pyrroline-5-carboxylate reductase: LH23_10000.
L-Proline <=> (S)-1-Pyrroline-5-carboxylate. L-Proline + Quinone <=> (S)-1-Pyrroline-5-carboxylate + Hydroquinone (R01253, EC 1.5.5.2). Catalysed by RHH-type transcriptional regulator, proline utilization regulon repressor / proline dehydrogenase / delta 1-pyrroline-5-carboxylate dehydrogenase: putA (LH23_13290).
ATP + Glycerol <=> ADP + sn-Glycerol 3-phosphate (R00847, EC 2.7.1.30). Catalysed by glycerol kinase: glpK (LH23_05745).
ATP + Glycerone <=> ADP + Glycerone phosphate (R01011, EC 2.7.1.29). Catalysed by glycerone kinase: LH23_02530.
Links D-Glyceraldehyde and D-Glycerate. D-Glyceraldehyde + NAD+ + H2O <=> D-Glycerate + NADH + H+ (R01752, EC 1.2.1.3). Catalysed by aldehyde dehydrogenase (NAD+): LH23_16295.
Links Triacylglycerol and 1,2-Diacyl-sn-glycerol. Triacylglycerol + H2O <=> 1,2-Diacyl-sn-glycerol + Fatty acid (R02250, EC 3.1.1.3). Catalysed by triacylglycerol lipase: LH23_00155.
Phosphatidate <=> CDP-diacylglycerol. CDP-diacylglycerol + H2O <=> CMP + Phosphatidate (R01797, EC 3.6.1.26). Catalysed by CDP-diacylglycerol pyrophosphatase: LH23_08375, LH23_17310.
CDP-diacylglycerol <=> Phosphatidylserine. CDP-diacylglycerol + L-Serine <=> CMP + Phosphatidylserine (R01800, EC 2.7.8.8). Catalysed by CDP-diacylglycerol---serine O-phosphatidyltransferase: pssA (LH23_00305).
Phosphatidylserine <=> Phosphatidylethanolamine. Phosphatidylserine <=> Phosphatidylethanolamine + CO2 (R02055, EC 4.1.1.65). Catalysed by phosphatidylserine decarboxylase: psd (LH23_07600).
Phosphatidate <=> CDP-diacylglycerol. CTP + Phosphatidate <=> Diphosphate + CDP-diacylglycerol (R01799, EC 2.7.7.41). Catalysed by phosphatidate cytidylyltransferase: cdsA (LH23_09300).
Phosphatidate <=> 1-Acyl-sn-glycerol 3-phosphate. Phosphatidate + CoA <=> 1-Acyl-sn-glycerol 3-phosphate + Acyl-CoA (R02241, EC 2.3.1.51). Catalysed by 1-acyl-sn-glycerol-3-phosphate acyltransferase: LH23_02160.
1,2-Diacyl-sn-glycerol <=> Phosphatidate. ATP + 1,2-Diacyl-sn-glycerol <=> ADP + Phosphatidate (R02240, EC 2.7.1.107). Catalysed by diacylglycerol kinase (ATP): LH23_06680.
Phosphatidylcholine <=> (9Z,12Z,15Z)-Octadecatrienoic acid. Phosphatidylcholine + H2O <=> 1-Acyl-sn-glycero-3-phosphocholine + (9Z,12Z,15Z)-Octadecatrienoic acid (R07859, EC 3.1.1.4). Catalysed by phospholipase A1/A2: LH23_06165.
Phosphatidylcholine <=> (9Z,12Z,15Z)-Octadecatrienoic acid. Phosphatidylcholine + H2O <=> 2-Acyl-sn-glycero-3-phosphocholine + (9Z,12Z,15Z)-Octadecatrienoic acid (R07860, EC 3.1.1.32). Catalysed by phospholipase A1/A2: LH23_06165.
ADP <=> ATP. ATP + NDP <=> ADP + Nucleoside triphosphate (R00331, EC 2.7.4.6). Catalysed by nucleoside-diphosphate kinase: LH23_23195.
L-Glutamate 5-semialdehyde <=> L-Glutamyl 5-phosphate. L-Glutamate 5-semialdehyde + Orthophosphate + NADP+ <=> L-Glutamyl 5-phosphate + NADPH + H+ (R03313, EC 1.2.1.41). Catalysed by glutamate-5-semialdehyde dehydrogenase: LH23_09635.
N-Acetyl-L-glutamate 5-semialdehyde <=> N-Acetyl-L-glutamate 5-phosphate. N-Acetyl-L-glutamate 5-semialdehyde + Orthophosphate + NADP+ <=> N-Acetyl-L-glutamate 5-phosphate + NADPH + H+ (R03443, EC 1.2.1.38). Catalysed by N-acetyl-gamma-glutamyl-phosphate reductase: LH23_05835.
L-Ornithine <=> Putrescine. L-Ornithine <=> Putrescine + CO2 (R00670, EC 4.1.1.17). Catalysed by ornithine decarboxylase: LH23_01975.
N-Methylputrescine <=> 1-Methylpyrrolinium. N-Methylputrescine + Oxygen + H+ <=> 1-Methylpyrrolinium + Hydrogen peroxide + Ammonia (R04027, EC 1.4.3.21). Catalysed by primary-amine oxidase: tynA.
sn-Glycerol 3-phosphate <=> Glycerone phosphate. sn-Glycerol 3-phosphate + NAD+ <=> Glycerone phosphate + NADH + H+ (R00842, EC 1.1.1.94). Catalysed by glycerol-3-phosphate dehydrogenase (NAD(P)+): LH23_05670.
